Organism: Bos taurus
Category: Metabolite Pathway / Metabolic
Propagated by homology from SMP0034014

Description:
A triglyceride (TG, triacylglycerol, TAG, or triacylglyceride) is an ester derived from glycerol and three fatty acids. Triglycerides are the main constituents of body fat in humans and other animals, as well as vegetable fat. They are also present in the blood to enable the bidirectional transference of adipose fat and blood glucose from the liver, and are a major component of human skin oils. (Wikipedia) De novo biosynthesis of triglycerides is also known as the phosphatidic acid pathway, and it is mainly associated with the liver and adipose tissue. All membrane-localized enzymes are coloured dark green in the image. First, dihydroxyacetone phosphate (or glycerone phosphate) from glycolysis is used by the cytosolic enzyme glycerol-3-phosphate dehydrogenase [NAD(+)] to synthesize sn-glycerol 3-phosphate. Second, the mitochondrial outer membrane enzyme glycerol-3-phosphate acyltransferase esterifies an acyl-group to the sn-1 position of sn-glycerol 3-phosphate to form 1-acyl-sn-glycerol 3-phosphate (lysophosphatidic acid or LPA). The next three steps are localized to the endoplasmic reticulum membrane. The enzyme 1-acyl-sn-glycerol-3-phosphate acyltransferase converts LPA into phosphatidic acid (1,2-diacyl-sn-glycerol 3-phosphate) by esterifying an acyl-group to the sn-2 position of the glycerol backbone. Next, magnesium-dependent phosphatidate phosphatase catalyzes the conversion of phosphatidic acid into diacylglycerol. Last, the enzyme diacylglycerol O-acyltransferase synthesizes triacylglycerol from diacylglycerol and a fatty acyl-CoA.

Reactions among these elements:
1. Dihydroxyacetone phosphate + NADH => Glycerol 3-phosphate + NAD; enzyme: Glycerol-3-phosphate dehydrogenase [NAD(+)], cytoplasmic (GPD1)
2. Eicosanoyl-CoA + Glycerol 3-phosphate => Coenzyme A + LysoPA(20:0/0:0); enzyme: Glycerol-3-phosphate acyltransferase (GNPAT)
3. LysoPA(20:0/0:0) + Anteisoheneicosanoyl-CoA => Coenzyme A + PA(20:0/a-21:0); enzyme: 1-Acyl-sn-glycerol-3-phosphate acyltransferase (AGPAT1)
4. PA(20:0/a-21:0) + Water => DG(20:0/a-21:0/0:0) + Phosphate; enzyme: Phosphatidate phosphatase
5. DG(20:0/a-21:0/0:0) + Tridecanoyl-CoA => TG(20:0/a-21:0/13:0) + Coenzyme A; enzyme: Diacylglycerol O-acyltransferase

Proteins:
Glycerol-3-phosphate dehydrogenase [NAD(+)], cytoplasmic (GPD1, Q5EA88)

Metabolites:
Anteisoheneicosanoyl-CoA; Coenzyme A; DG(20:0/a-21:0/0:0); Dihydroxyacetone phosphate; Eicosanoyl-CoA; Glycerol 3-phosphate; Hydrogen Ion; LysoPA(20:0/0:0); NAD; NADH; PA(20:0/a-21:0); Phosphate; TG(20:0/a-21:0/13:0); Tridecanoyl-CoA; Water

References:
PMID 16305752, PMID 16276094, PMID 11860120, PMID 19393038, PMID 11827942, PMID 12077321

Pathway: De Novo Triacylglycerol Biosynthesis TG(20:0/a-21:0/13:0) (SMP0159796)